Cyanoamino acid metabolism - Cyanobacterium sp. IPPAS B-1200
KEGG pathway cyr00460
Organism: Cyanobacterium sp. IPPAS B-1200 (Prokaryotes > Bacteria > Cyanobacteriota > Cyanobacterium)
Derived from the reference map by orthology, which does not show that the pathway is active here.
Only part of this genome's gene assignments is listed here.
Class: Metabolism > Metabolism of other amino acids

Reactions
- Glycine <=> L-Serine. 5,10-Methylenetetrahydrofolate + Glycine + H2O <=> Tetrahydrofolate + L-Serine (R00945, EC 2.1.2.1). Catalysed by glycine hydroxymethyltransferase: glyA (A5482_008480).
